Paracoccus_MinimalMedia_sMMO (Riemer1818/cattlelyst_models_2021): Terpenoid backbone biosynthesis
Organism: Paracoccus denitrificans
13 reactions and 8 genes.
The model file names no subsystems; reactions are grouped by the subsystem or pathway that their identifiers have in BiGG, VMH, KEGG or MetaCyc, so a group may be only a fragment of its pathway.

reaction | equation | compartment | EC | gene rule | PMID
rxn04996_c0: dimethyallyl diphosphate:NADP+ oxidoreductase | NADPH + H+ + 1-Hydroxy-2-methyl-2-butenyl 4-diphosphate → H2O + NADP + DMAPP | cytosol_0 | 1.17.1.2 | fig|266.10.peg.3220 | -
rxn01213_c0: Dimethylallyl-diphosphate:isopentenyl-diphosphate | Isopentenyldiphosphate + DMAPP → PPi + H+ + Geranyldiphosphate | cytosol_0 | 2.5.1.1 | unknown gene and fig|266.10.peg.1348 and unknown genes | -
rxn01466_c0: Geranyl-diphosphate:isopentenyl-diphosphate geranyltrans-transferase | Isopentenyldiphosphate + Geranyldiphosphate → PPi + H+ + Farnesyldiphosphate | cytosol_0 | 2.5.1.10 | (unknown gene and fig|266.10.peg.1348 and unknown genes or fig|266.10.peg.1348 | -
rxn09345_c0: Undecaprenyl diphosphate synthase | 8 Isopentenyldiphosphate + Farnesyldiphosphate ⇌ 8 PPi + 8 H+ + Bactoprenyl diphosphate | cytosol_0 | 2.5.1.31 | fig|266.10.peg.2070 | -
rxn13477_c0: 2E 6E farnesyl diphosphate isopentenyl diphosphate farnesyltranstransferase adding 3 isopentenyl units | 3 Isopentenyldiphosphate + Farnesyldiphosphate → 3 PPi + 3 H+ + all-trans-Hexaprenyl diphosphate | cytosol_0 | 2.5.1.83 | unknown gene | -
rxn03958_c0: 1-Deoxy-D-xylulose-5-phosphate isomeroreductase | NADP + 2-C-methyl-D-erythritol4-phosphate ⇌ NADPH + H+ + 1-deoxy-D-xylulose5-phosphate | cytosol_0 | 1.1.1.267 | fig|266.10.peg.2072 | -
rxn08352_c0: 1-hydroxy-2-methyl-2-(E)-butenyl 4-diphosphate reductase (dmpp) | NADH + H+ + 1-Hydroxy-2-methyl-2-butenyl 4-diphosphate → H2O + NAD + DMAPP | cytosol_0 | 1.17.1.2 | fig|266.10.peg.3220 | -
rxn01607_c0: ATP:(R)-mevalonate 5-phosphotransferase | ATP + Mevalonic acid ⇌ ADP + H+ + 5-phosphomevalonate | cytosol_0 | 2.7.1.36 | fig|266.10.peg.3713 or fig|266.10.peg.226 | -
rxn08756_c0: isopentenyl diphosphate NAD plus oxidoreductase | NADH + H+ + 1-Hydroxy-2-methyl-2-butenyl 4-diphosphate → H2O + NAD + Isopentenyldiphosphate | cytosol_0 | 1.17.1.2 | fig|266.10.peg.3220 | -
rxn03907_c0: CTP: 2-C-Methyl-D-erythritol 4-phosphate cytidylyltransferase | CTP + 2-C-methyl-D-erythritol4-phosphate ⇌ PPi + 4--cytidine5-diphospho-2-C-methyl-D-erythritol | cytosol_0 | 2.7.7.60 | fig|266.10.peg.2859 | -
rxn03908_c0: ATP 4 Cytidine 5 diphospho 2 C methyl D erythritol 2 phosphotransferase | ATP + 4--cytidine5-diphospho-2-C-methyl-D-erythritol ⇌ ADP + H+ + 2-phospho-4--cytidine5-diphospho-2-C-methyl-D-erythritol | cytosol_0 | 2.7.1.148 | fig|266.10.peg.1323 | -
rxn03910_c0: 2 Phospho 4 cytidine 5 diphospho 2 C methyl D erythritol CMP lyase cyclizing | 2-phospho-4--cytidine5-diphospho-2-C-methyl-D-erythritol ⇌ CMP + 2-C-methyl-D-erythritol2-4-cyclodiphosphate | cytosol_0 | 4.6.1.12 | fig|266.10.peg.2859 | -
rxn04113_c0: isopentenyl-diphosphate:NAD(P)+ oxidoreductase | NADPH + H+ + 1-Hydroxy-2-methyl-2-butenyl 4-diphosphate → H2O + NADP + Isopentenyldiphosphate | cytosol_0 | 1.17.1.2 | fig|266.10.peg.3220 | -

Genes: fig|266.10.peg.3220, fig|266.10.peg.2072, fig|266.10.peg.2859, fig|266.10.peg.1323, fig|266.10.peg.3713, fig|266.10.peg.226, fig|266.10.peg.1348, fig|266.10.peg.2070